Pathway: Microbial metabolism in diverse environments - Streptomyces boninensis TBRC7755
KEGG pathway sbon01120
Organism: Streptomyces boninensis TBRC7755
Derived from the reference map by orthology, which does not show that the pathway is active here.
Only part of this genome's gene assignments is listed here.
Class: Pathway map

[Pentose phosphate pathway, oxidative phase, glucose-6P => ribulose-5P (module M00006, partly present)]
Step 1: beta-D-Glucose 6-phosphate <=> D-Glucono-1,5-lactone 6-phosphate. Reaction R02736 or R10907.
Step 2: D-Glucono-1,5-lactone 6-phosphate <=> 6-Phospho-D-gluconate. Reaction R02035.
Step 3: 6-Phospho-D-gluconate <=> D-Ribulose 5-phosphate. 6-Phospho-D-gluconate + NADP+ <=> D-Ribulose 5-phosphate + CO2 + NADPH + H+ (R01528, EC 1.1.1.44). Catalysed by 6-phosphogluconate dehydrogenase: gnd (ACNNMR_22965), gndA (ACNNMR_30120). Alternatively: 6-Phospho-D-gluconate + NAD+ <=> D-Ribulose 5-phosphate + CO2 + NADH + H+ (R10221, EC 1.1.1.343). Catalysed by 6-phosphogluconate dehydrogenase: gnd, gndA.

[C4-dicarboxylic acid cycle, NADP - malic enzyme type (module M00172, partly present)]
Step 1: Phosphoenolpyruvate <=> Oxaloacetate. Orthophosphate + Oxaloacetate <=> H2O + Phosphoenolpyruvate + CO2 (R00345, EC 4.1.1.31). Catalysed by phosphoenolpyruvate carboxylase: ppc (ACNNMR_17795).
Step 2: Oxaloacetate <=> (S)-Malate. Reaction R00343.
Step 3: (S)-Malate <=> Pyruvate + CO2. Reaction R00216.
Step 4: Pyruvate <=> Phosphoenolpyruvate. ATP + Pyruvate + Orthophosphate <=> AMP + Phosphoenolpyruvate + Diphosphate (R00206, EC 2.7.9.1). Catalysed by pyruvate, orthophosphate dikinase: ppdK (ACNNMR_13210).

[Further reactions]
  Acetaldehyde <=> Acetyl-CoA. Acetaldehyde + CoA + NAD+ <=> Acetyl-CoA + NADH + H+ (R00228, EC 1.2.1.10). Catalysed by acetaldehyde dehydrogenase / alcohol dehydrogenase: adhE (ACNNMR_40745).
  Succinate <=> Succinyl-CoA. ATP + Succinate + CoA <=> ADP + Orthophosphate + Succinyl-CoA (R00405, EC 6.2.1.5). Catalysed by succinyl-CoA synthetase alpha subunit: sucD (ACNNMR_27180), sucD (ACNNMR_42685); succinyl-CoA synthetase beta subunit: sucC (ACNNMR_27175).
  2-Oxoglutarate <=> L-Glutamate. L-Glutamate + NADP+ + H2O <=> 2-Oxoglutarate + Ammonia + NADPH + H+ (R00248, EC 1.4.1.13). Catalysed by glutamate synthase (NADPH) large chain: gltB (ACNNMR_09545).
  3-Phospho-D-glyceroyl phosphate <=> D-Glyceraldehyde 3-phosphate. D-Glyceraldehyde 3-phosphate + Orthophosphate + NAD+ <=> 3-Phospho-D-glyceroyl phosphate + NADH + H+ (R01061, EC 1.2.1.12). Catalysed by glyceraldehyde 3-phosphate dehydrogenase (phosphorylating): gap (ACNNMR_08895), gap (ACNNMR_41400).
  D-Glyceraldehyde 3-phosphate <=> Glycerone phosphate (R01015, EC 5.3.1.1). Catalysed by triosephosphate isomerase (TIM): tpiA (ACNNMR_08885).
  D-Fructose 1,6-bisphosphate <=> D-Fructose 6-phosphate. D-Fructose 1,6-bisphosphate + H2O <=> D-Fructose 6-phosphate + Orthophosphate (R00762, EC 3.1.3.11). Catalysed by fructose-1,6-bisphosphatase II: glpX (ACNNMR_28285).
  5-Aminopentanoate <=> 5-Oxopentanoate. 5-Aminopentanoate + 2-Oxoglutarate <=> 5-Oxopentanoate + L-Glutamate (R02274, EC 2.6.1.48). Catalysed by 4-aminobutyrate aminotransferase / (S)-3-amino-2-methylpropionate transaminase / 5-aminovalerate transaminase: gabT (ACNNMR_32650).
  Acetate <=> Acetyl-CoA. ATP + Acetate + CoA <=> AMP + Diphosphate + Acetyl-CoA (R00235, EC 6.2.1.1). Catalysed by acetyl-CoA synthetase: acs (ACNNMR_21305).
  (2S)-Lactyl-2-diphospho-5'-guanosine + 7,8-Didemethyl-8-hydroxy-5-deazariboflavin <=> Coenzyme F420-0. 7,8-Didemethyl-8-hydroxy-5-deazariboflavin + (2S)-Lactyl-2-diphospho-5'-guanosine <=> Coenzyme F420-0 + GMP (R09398, EC 2.7.8.28). Catalysed by LPPG:FO 2-phospho-L-lactate transferase: cofD (ACNNMR_17080).
  Sulfate <=> Adenylyl sulfate. ATP + Sulfate <=> Diphosphate + Adenylyl sulfate (R00529, EC 2.7.7.4). Catalysed by sulfate adenylyltransferase subunit 2: cysD (ACNNMR_34820).
  Pyruvate <=> Phosphoenolpyruvate. ATP + Pyruvate <=> ADP + Phosphoenolpyruvate (R00200, EC 2.7.1.40). Catalysed by pyruvate kinase: pyk (ACNNMR_09420), pyk (ACNNMR_30680).
  Enolpyruvoyl-2-diphospho-5'-guanosine + 7,8-Didemethyl-8-hydroxy-5-deazariboflavin <=> Dehydro coenzyme F420-0. Enolpyruvoyl-2-diphospho-5'-guanosine + 7,8-Didemethyl-8-hydroxy-5-deazariboflavin <=> GMP + Dehydro coenzyme F420-0 (R12648, EC 2.7.8.28). Catalysed by LPPG:FO 2-phospho-L-lactate transferase: cofD.
  Pyruvate <=> Acetyl-CoA. Pyruvate + CoA + NAD+ <=> Acetyl-CoA + CO2 + NADH + H+ (R00209, EC 1.2.1.104). Catalysed by pyruvate dehydrogenase E1 component: aceE (ACNNMR_10510), aceE (ACNNMR_12380); dihydrolipoyl dehydrogenase: lpdA (ACNNMR_10465), lpdA (ACNNMR_21785).
  L-Glutamate <=> L-Glutamine. 2 L-Glutamate + NADP+ <=> L-Glutamine + 2-Oxoglutarate + NADPH + H+ (R00114, EC 1.4.1.13). Catalysed by glutamate synthase (NADPH) large chain: gltB.
  2-Oxoglutarate <=> Succinyl-CoA. 2-Oxoglutarate + CoA + NAD+ <=> Succinyl-CoA + CO2 + NADH + H+ (R08549, EC 1.2.1.105). Catalysed by dihydrolipoyl dehydrogenase: lpdA; multifunctional 2-oxoglutarate metabolism enzyme: ACNNMR_29700.
  4-Aminobutanoate <=> Succinate semialdehyde. 4-Aminobutanoate + 2-Oxoglutarate <=> Succinate semialdehyde + L-Glutamate (R01648, EC 2.6.1.19). Catalysed by 4-aminobutyrate aminotransferase / (S)-3-amino-2-methylpropionate transaminase / 5-aminovalerate transaminase: gabT.
  L-Glutamate <=> L-Glutamyl-tRNA(Glu). tRNA(Glu) + L-Glutamate + ATP <=> L-Glutamyl-tRNA(Glu) + Diphosphate + AMP (R05578, EC 6.1.1.17). Catalysed by glutamyl-tRNA synthetase: gltX (ACNNMR_31680).
  L-Glutamyl-tRNA(Glu) <=> (S)-4-Amino-5-oxopentanoate. L-Glutamyl-tRNA(Glu) + NADPH + H+ <=> (S)-4-Amino-5-oxopentanoate + tRNA(Glu) + NADP+ (R04109, EC 1.2.1.70). Catalysed by glutamyl-tRNA reductase: hemA (ACNNMR_25530).
  5-Aminolevulinate <=> Porphobilinogen. 2 5-Aminolevulinate <=> Porphobilinogen + 2 H2O (R00036, EC 4.2.1.24). Catalysed by porphobilinogen synthase: hemB (ACNNMR_25545).
  Uroporphyrinogen III <=> Precorrin 2. 2 S-Adenosyl-L-methionine + Uroporphyrinogen III <=> 2 S-Adenosyl-L-homocysteine + Precorrin 2 (R03194, EC 2.1.1.107). Catalysed by uroporphyrin-III C-methyltransferase / precorrin-2 dehydrogenase / sirohydrochlorin ferrochelatase: cobA (ACNNMR_06120).
  Precorrin 2 <=> Sirohydrochlorin. Precorrin 2 + NAD+ <=> Sirohydrochlorin + NADH + H+ (R03947, EC 1.3.1.76). Catalysed by uroporphyrin-III C-methyltransferase / precorrin-2 dehydrogenase / sirohydrochlorin ferrochelatase: cobA.
  Isocitrate <=> Glyoxylate. Isocitrate <=> Succinate + Glyoxylate (R00479, EC 4.1.3.1). Catalysed by isocitrate/methylisocitrate lyase: aceA (ACNNMR_25255).
  3-Phospho-D-glycerate <=> 3-Phosphonooxypyruvate. 3-Phospho-D-glycerate + NAD+ <=> 3-Phosphonooxypyruvate + NADH + H+ (R01513, EC 1.1.1.95). Catalysed by D-3-phosphoglycerate dehydrogenase / 2-oxoglutarate reductase: serA (ACNNMR_31315).
  Allantoate <=> (S)-Ureidoglycolate + Urea. Allantoate + H2O <=> (S)-Ureidoglycolate + Urea (R02422, EC 3.5.3.4). Catalysed by allantoicase: alc (ACNNMR_14215), alc (ACNNMR_35625).
  O-Phospho-L-serine <=> L-Serine. O-Phospho-L-serine + H2O <=> L-Serine + Orthophosphate (R00582, EC 3.1.3.3). Catalysed by phosphoserine phosphatase: serB (ACNNMR_07885).
  Ethanol <=> Acetaldehyde. Ethanol + NAD+ <=> Acetaldehyde + NADH + H+ (R00754, EC 1.1.1.1). Catalysed by acetaldehyde dehydrogenase / alcohol dehydrogenase: adhE.
  beta-D-Glucose <=> beta-D-Glucose 6-phosphate. Polyphosphate + beta-D-Glucose <=> Polyphosphate + beta-D-Glucose 6-phosphate (R02187, EC 2.7.1.63). Catalysed by polyphosphate glucokinase: ppgK (ACNNMR_02780).
  alpha-D-Glucose <=> alpha-D-Glucose 6-phosphate. Polyphosphate + alpha-D-Glucose <=> Polyphosphate + alpha-D-Glucose 6-phosphate (R02189, EC 2.7.1.63). Catalysed by polyphosphate glucokinase: ppgK.
  D-Glucose 1-phosphate <=> alpha-D-Glucose 6-phosphate (R00959, EC 5.4.2.2). Catalysed by phosphoglucomutase: pgm (ACNNMR_01565).
  Butanal <=> Butanoyl-CoA. Butanal + CoA + NAD+ <=> Butanoyl-CoA + NADH + H+ (R01172, EC 1.2.1.10). Catalysed by acetaldehyde dehydrogenase / alcohol dehydrogenase: adhE.
  Butanoyl-CoA <=> Crotonoyl-CoA. Butanoyl-CoA + NADP+ <=> Crotonoyl-CoA + NADPH + H+ (R09738, EC 1.3.1.86). Catalysed by crotonyl-CoA reductase: ccrA (ACNNMR_37375).
  2-Deoxy-5-keto-D-gluconic acid <=> 2-Deoxy-5-keto-D-gluconic acid 6-phosphate. 2-Deoxy-5-keto-D-gluconic acid + ATP <=> 2-Deoxy-5-keto-D-gluconic acid 6-phosphate + ADP (R05661, EC 2.7.1.92). Catalysed by 5-dehydro-2-deoxygluconokinase: iolC (ACNNMR_15565).
  L-Homoserine <=> O-Phospho-L-homoserine. ATP + L-Homoserine <=> ADP + O-Phospho-L-homoserine (R01771, EC 2.7.1.39). Catalysed by homoserine kinase: thrB (ACNNMR_30285).
  L-Rhamnose <=> L-Rhamnulose (R02437, EC 5.3.1.14). Catalysed by L-rhamnose isomerase / sugar isomerase: rhaI (ACNNMR_05065).
  LL-2,6-Diaminoheptanedioate <=> meso-2,6-Diaminoheptanedioate (R02735, EC 5.1.1.7). Catalysed by diaminopimelate epimerase: dapF (ACNNMR_33300).
  O-Phospho-L-serine <=> 3-Phosphonooxypyruvate. O-Phospho-L-serine + 2-Oxoglutarate <=> 3-Phosphonooxypyruvate + L-Glutamate (R04173, EC 2.6.1.52). Catalysed by phosphoserine aminotransferase: serC (ACNNMR_19555).
  2,3,4,5-Tetrahydrodipicolinate <=> (2S,4S)-4-Hydroxy-2,3,4,5-tetrahydrodipicolinate. 2,3,4,5-Tetrahydrodipicolinate + NAD+ + H2O <=> (2S,4S)-4-Hydroxy-2,3,4,5-tetrahydrodipicolinate + NADH + H+ (R04198, EC 1.17.1.8). Catalysed by 4-hydroxy-tetrahydrodipicolinate reductase: dapB (ACNNMR_33035).
  2,3,4,5-Tetrahydrodipicolinate <=> (2S,4S)-4-Hydroxy-2,3,4,5-tetrahydrodipicolinate. 2,3,4,5-Tetrahydrodipicolinate + NADP+ + H2O <=> (2S,4S)-4-Hydroxy-2,3,4,5-tetrahydrodipicolinate + NADPH + H+ (R04199, EC 1.17.1.8). Catalysed by 4-hydroxy-tetrahydrodipicolinate reductase: dapB.
  2,3,4,5-Tetrahydrodipicolinate <=> N-Succinyl-2-L-amino-6-oxoheptanedioate. Succinyl-CoA + 2,3,4,5-Tetrahydrodipicolinate + H2O <=> CoA + N-Succinyl-2-L-amino-6-oxoheptanedioate (R04365, EC 2.3.1.117). Catalysed by 2,3,4,5-tetrahydropyridine-2,6-dicarboxylate N-succinyltransferase: dapD (ACNNMR_08680).
  trans-3-Chloro-2-propene-1-ol <=> trans-3-Chloroallyl aldehyde. trans-3-Chloro-2-propene-1-ol + NAD+ <=> trans-3-Chloroallyl aldehyde + NADH + H+ (R05233, EC 1.1.1.1). Catalysed by acetaldehyde dehydrogenase / alcohol dehydrogenase: adhE.
  cis-3-Chloro-2-propene-1-ol <=> cis-3-Chloroallyl aldehyde. cis-3-Chloro-2-propene-1-ol + NAD+ <=> cis-3-Chloroallyl aldehyde + NADH + H+ (R05234, EC 1.1.1.1). Catalysed by acetaldehyde dehydrogenase / alcohol dehydrogenase: adhE.
  1-Hydroxymethylnaphthalene <=> 1-Naphthaldehyde. 1-Hydroxymethylnaphthalene + NAD+ <=> 1-Naphthaldehyde + NADH + H+ (R06917, EC 1.1.1.1). Catalysed by acetaldehyde dehydrogenase / alcohol dehydrogenase: adhE.
  (2-Naphthyl)methanol <=> 2-Naphthaldehyde. (2-Naphthyl)methanol + NAD+ <=> 2-Naphthaldehyde + NADH + H+ (R06927, EC 1.1.1.1). Catalysed by acetaldehyde dehydrogenase / alcohol dehydrogenase: adhE.
